Pathway: Arginine and proline metabolism - Synechococcus sp. KORDI-52
KEGG pathway synd00330
Organism: Synechococcus sp. KORDI-52 (Prokaryotes > Bacteria > Cyanobacteriota > Synechococcus)
The steps and any description are KEGG's general ones. This genome's genes are matched to them by orthology.
Class: Metabolism > Amino acid metabolism

Polyamine biosynthesis, arginine => agmatine => putrescine => spermidine (module M00133, complete in this genome)
1. L-Arginine => Agmatine. L-Arginine <=> Agmatine + CO2 (R00566, EC 4.1.1.19). Catalysed by arginine decarboxylase: KR52_03355.
2. Agmatine => Putrescine. Agmatine + H2O <=> Putrescine + Urea (R01157, EC 3.5.3.11). Catalysed by agmatinase: KR52_03005.
3. New starting compound: S-Adenosyl-L-methionine => S-Adenosylmethioninamine. S-Adenosyl-L-methionine + H+ <=> S-Adenosylmethioninamine + CO2 (R00178, EC 4.1.1.50). Catalysed by S-adenosylmethionine decarboxylase: KR52_00465.
4. S-Adenosylmethioninamine + Putrescine => Spermidine. S-Adenosylmethioninamine + Putrescine <=> 5'-Methylthioadenosine + Spermidine (R01920, EC 2.5.1.16). Catalysed by spermidine synthase: KR52_03010.

Proline biosynthesis, glutamate => proline (module M00015, complete in this genome)
1. L-Glutamate => L-Glutamyl 5-phosphate. ATP + L-Glutamate <=> ADP + L-Glutamyl 5-phosphate (R00239, EC 2.7.2.11). Catalysed by glutamate 5-kinase: KR52_07005.
2. L-Glutamyl 5-phosphate => L-Glutamate 5-semialdehyde. L-Glutamate 5-semialdehyde + Orthophosphate + NADP+ <=> L-Glutamyl 5-phosphate + NADPH + H+ (R03313, EC 1.2.1.41). Catalysed by glutamate-5-semialdehyde dehydrogenase: KR52_11910.
3. L-Glutamate 5-semialdehyde <=> (S)-1-Pyrroline-5-carboxylate. L-Glutamate 5-semialdehyde <=> (S)-1-Pyrroline-5-carboxylate + H2O (R03314). Non-enzymatic.
4. (S)-1-Pyrroline-5-carboxylate <=> L-Proline. L-Proline + NADP+ <=> (S)-1-Pyrroline-5-carboxylate + NADPH + H+ (R01251, EC 1.5.1.2). Catalysed by pyrroline-5-carboxylate reductase: KR52_06160.

Further reactions
- N4-Acetylaminobutanal => 4-Acetamidobutanoate. N4-Acetylaminobutanal + NAD+ + H2O <=> 4-Acetamidobutanoate + NADH + H+ (R05050, EC 1.2.1.3). Catalysed by aldehyde dehydrogenase (NAD+): KR52_14440.
- (S)-1-Pyrroline-5-carboxylate <=> L-Proline. L-Proline + NAD+ <=> (S)-1-Pyrroline-5-carboxylate + NADH + H+ (R01248, EC 1.5.1.2). Catalysed by pyrroline-5-carboxylate reductase: KR52_06160.
- 4-Aminobutyraldehyde => 4-Aminobutanoate. 4-Aminobutyraldehyde + NADP+ + H2O <=> 4-Aminobutanoate + NADPH + H+ (R01986, EC 1.2.1.3). Catalysed by aldehyde dehydrogenase (NAD+): KR52_14440.
- 4-Aminobutyraldehyde => 4-Aminobutanoate. 4-Aminobutyraldehyde + NAD+ + H2O <=> 4-Aminobutanoate + NADH + H+ (R02549, EC 1.2.1.3). Catalysed by aldehyde dehydrogenase (NAD+): KR52_14440.
- Creatinine <=> Creatine. Creatinine + H2O <=> Creatine (R01884, EC 3.5.2.10). Catalysed by creatinine amidohydrolase: KR52_01035, KR52_13305.
- Creatinine => N-Methylhydantoin. Creatinine + H2O <=> N-Methylhydantoin + Ammonia (R02922, EC 3.5.4.21). Catalysed by cytosine/creatinine deaminase: KR52_12670.
- L-Proline => Hydroxyproline. L-Proline + 2-Oxoglutarate + Oxygen <=> Hydroxyproline + Succinate + CO2 (R01252, EC 1.14.11.2). Catalysed by prolyl 4-hydroxylase: KR52_03445.
- L-1-Pyrroline-3-hydroxy-5-carboxylate => Hydroxyproline. Hydroxyproline + NAD+ <=> L-1-Pyrroline-3-hydroxy-5-carboxylate + NADH + H+ (R03291, EC 1.5.1.2). Catalysed by pyrroline-5-carboxylate reductase: KR52_06160.
- L-1-Pyrroline-3-hydroxy-5-carboxylate => Hydroxyproline. Hydroxyproline + NADP+ <=> L-1-Pyrroline-3-hydroxy-5-carboxylate + NADPH + H+ (R03293, EC 1.5.1.2). Catalysed by pyrroline-5-carboxylate reductase: KR52_06160.
- L-erythro-4-Hydroxyglutamate => (4R)-4-Hydroxy-2-oxoglutarate. L-erythro-4-Hydroxyglutamate + 2-Oxoglutarate <=> (4R)-4-Hydroxy-2-oxoglutarate + L-Glutamate (R05052, EC 2.6.1.1). Catalysed by aspartate aminotransferase: KR52_10080.

Modules complete in this genome
- Polyamine biosynthesis, arginine => agmatine => putrescine => spermidine (M00133)
- Proline biosynthesis, glutamate => proline (M00015)
